lane122s000606_bin.3.o (franciscozorrilla/soil_auxo): Transport, Inner Membrane
Organism: an organism or community that the file does not name
85 reactions and 48 genes.
The model file names no subsystems; reactions are grouped by the subsystem or pathway that their identifiers have in BiGG, VMH, KEGG or MetaCyc, so a group may be only a fragment of its pathway.

1. 1,2 diacylglycerol transport via flipping (periplasm to cytoplasm, n-C12:0)
   1,2-Diacyl-sn-glycerol (didodecanoyl, n-C12:0) [periplasm] → 1,2-Diacyl-sn-glycerol (didodecanoyl, n-C12:0) [cytosol]

2. 1,2 diacylglycerol transport via flipping (periplasm to cytoplasm, n-C14:0)
   1,2-Diacyl-sn-glycerol (ditetradecanoyl, n-C14:0) [periplasm] → 1,2-Diacyl-sn-glycerol (ditetradecanoyl, n-C14:0) [cytosol]

3. 1,2 diacylglycerol transport via flipping (periplasm to cytoplasm, n-C14:1)
   1,2-Diacyl-sn-glycerol (ditetradec-7-enoyl, n-C14:1) [periplasm] → 1,2-Diacyl-sn-glycerol (ditetradec-7-enoyl, n-C14:1) [cytosol]

4. 1,2 diacylglycerol transport via flipping (periplasm to cytoplasm, n-C16:1)
   1,2-Diacyl-sn-glycerol (dihexadec-9-enoyl, n-C16:1) [periplasm] → 1,2-Diacyl-sn-glycerol (dihexadec-9-enoyl, n-C16:1) [cytosol]

5. 1,2 diacylglycerol transport via flipping (periplasm to cytoplasm, n-C18:0)
   1,2-Diacyl-sn-glycerol (dioctadecanoyl, n-C18:0) [periplasm] → 1,2-Diacyl-sn-glycerol (dioctadecanoyl, n-C18:0) [cytosol]

6. 1,2 diacylglycerol transport via flipping (periplasm to cytoplasm, n-C18:1)
   1,2-Diacyl-sn-glycerol (dioctadec-11-enoyl, n-C18:1) [periplasm] → 1,2-Diacyl-sn-glycerol (dioctadec-11-enoyl, n-C18:1) [cytosol]

7. 2 5 diketo D gluconate transport via proton symport  reversible  periplasm
   2,5-diketo-D-gluconate [periplasm] + H+ [periplasm] → 2,5-diketo-D-gluconate [cytosol] + H+ [cytosol]

8. 2-Acyl-sn-glycero-3-phosphoethanolamine (n-C12:0) transporter via facilitated diffusion (periplasm)
   2-Acyl-sn-glycero-3-phosphoethanolamine (n-C12:0) [periplasm] → 2-Acyl-sn-glycero-3-phosphoethanolamine (n-C12:0) [cytosol]

9. 2-Acyl-sn-glycero-3-phosphoethanolamine (n-C14:0) transporter via facilitated diffusion (periplasm)
   2-Acyl-sn-glycero-3-phosphoethanolamine (n-C14:0) [periplasm] → 2-Acyl-sn-glycero-3-phosphoethanolamine (n-C14:0) [cytosol]

10. 2-Acyl-sn-glycero-3-phosphoethanolamine (n-C14:1) transporter via facilitated diffusion (periplasm)
   2-Acyl-sn-glycero-3-phosphoethanolamine (n-C14:1) [periplasm] → 2-Acyl-sn-glycero-3-phosphoethanolamine (n-C14:1) [cytosol]

11. 2-Acyl-sn-glycero-3-phosphoethanolamine (n-C16:1) transporter via facilitated diffusion (periplasm)
   2-Acyl-sn-glycero-3-phosphoethanolamine (n-C16:1) [periplasm] → 2-Acyl-sn-glycero-3-phosphoethanolamine (n-C16:1) [cytosol]

12. 2-Acyl-sn-glycero-3-phosphoethanolamine (n-C18:0) transporter via facilitated diffusion (periplasm)
   2-Acyl-sn-glycero-3-phosphoethanolamine (n-C18:0) [periplasm] → 2-Acyl-sn-glycero-3-phosphoethanolamine (n-C18:0) [cytosol]

13. 2-Acyl-sn-glycero-3-phosphoethanolamine (n-C18:1) transporter via facilitated diffusion (periplasm)
   2-Acyl-sn-glycero-3-phosphoethanolamine (n-C18:1) [periplasm] → 2-Acyl-sn-glycero-3-phosphoethanolamine (n-C18:1) [cytosol]

14. 2-Acyl-sn-glycero-3-phosphoglycerol (n-C12:0) transporter via facilitated diffusion (periplasm)
   2-Acyl-sn-glycero-3-phosphoglycerol (n-C12:0) [periplasm] → 2-Acyl-sn-glycero-3-phosphoglycerol (n-C12:0) [cytosol]

15. 2-Acyl-sn-glycero-3-phosphoglycerol (n-C14:0) transporter via facilitated diffusion (periplasm)
   2-Acyl-sn-glycero-3-phosphoglycerol (n-C14:0) [periplasm] → 2-Acyl-sn-glycero-3-phosphoglycerol (n-C14:0) [cytosol]

16. 2-Acyl-sn-glycero-3-phosphoglycerol (n-C14:1) transporter via facilitated diffusion (periplasm)
   2-Acyl-sn-glycero-3-phosphoglycerol (n-C14:1) [periplasm] → 2-Acyl-sn-glycero-3-phosphoglycerol (n-C14:1) [cytosol]

17. 2-Acyl-sn-glycero-3-phosphoglycerol (n-C16:0) transporter via facilitated diffusion (periplasm)
   2-Acyl-sn-glycero-3-phosphoglycerol (n-C16:0) [periplasm] → 2-Acyl-sn-glycero-3-phosphoglycerol (n-C16:0) [cytosol]

18. 2-Acyl-sn-glycero-3-phosphoglycerol (n-C18:0) transporter via facilitated diffusion (periplasm)
   2-Acyl-sn-glycero-3-phosphoglycerol (n-C18:0) [periplasm] → 2-Acyl-sn-glycero-3-phosphoglycerol (n-C18:0) [cytosol]

19. 2-Acyl-sn-glycero-3-phosphoglycerol (n-C18:1) transporter via facilitated diffusion (periplasm)
   2-Acyl-sn-glycero-3-phosphoglycerol (n-C18:1) [periplasm] → 2-Acyl-sn-glycero-3-phosphoglycerol (n-C18:1) [cytosol]

20. 4-hydroxybenzoate transport out via antiporter
   4-Hydroxybenzoate [cytosol] + H+ [periplasm] → 4-Hydroxybenzoate [periplasm] + H+ [cytosol]

21. D-alanyl-D-alanine (DalaDala) transport via ABC system (periplasm)
   D-Alanyl-D-alanine [periplasm] + ATP [cytosol] + H2O [cytosol] → ADP [cytosol] + D-Alanyl-D-alanine [cytosol] + H+ [cytosol] + Phosphate [cytosol]
   Genes: (k141_253180_flag_1_multi_4_0000_len_6168_3 and k141_495217_flag_1_multi_3_0000_len_5482_3) or (k141_248025_flag_0_multi_2_0000_len_2873_1 and k141_248025_flag_0_multi_2_0000_len_2873_2 and k141_248025_flag_0_multi_2_0000_len_2873_3) or (k141_253180_flag_1_multi_4_0000_len_6168_3 and k141_495217_flag_1_multi_3_0000_len_5482_3 and k141_495217_flag_1_multi_3_0000_len_5482_4) or (k141_242752_flag_1_multi_1_0000_len_2701_1 and k141_248025_flag_0_multi_2_0000_len_2873_1 and k141_248025_flag_0_multi_2_0000_len_2873_2 and k141_248025_flag_0_multi_2_0000_len_2873_3) or (k141_242752_flag_1_multi_1_0000_len_2701_1 and k141_248025_flag_0_multi_2_0000_len_2873_1 and k141_248025_flag_0_multi_2_0000_len_2873_2 and k141_248025_flag_0_multi_2_0000_len_2873_3 and k141_70894_flag_1_multi_4_0000_len_3125_1)

22. L-alanine transport via ABC system (periplasm)
   L-Alanine [periplasm] + ATP [cytosol] + H2O [cytosol] → ADP [cytosol] + L-Alanine [cytosol] + H+ [cytosol] + Phosphate [cytosol]
   Genes: (k141_403486_flag_1_multi_4_0000_len_2283_1 and k141_691173_flag_1_multi_3_0000_len_2800_2) or (k141_403486_flag_1_multi_4_0000_len_2283_1 and k141_691618_flag_1_multi_1_0000_len_1530_2)

23. L-arginine transport via ABC system (periplasm), EC 3.6.3.21
   L-Arginine [periplasm] + ATP [cytosol] + H2O [cytosol] → ADP [cytosol] + L-Arginine [cytosol] + H+ [cytosol] + Phosphate [cytosol]
   Genes: k141_185687_flag_1_multi_2_0000_len_2140_3

24. Calcium transport via ABC system (periplasm), EC 3.6.3.8
   ATP [cytosol] + Calcium [periplasm] + H2O [cytosol] → ADP [cytosol] + Calcium [cytosol] + H+ [cytosol] + Phosphate [cytosol]

25. L-Cysteinylglycine (Cys-Gly) transport via ABC system (periplasm)
   ATP [cytosol] + Cys Gly [periplasm] + H2O [cytosol] → ADP [cytosol] + Cys Gly [cytosol] + H+ [cytosol] + Phosphate [cytosol]
   Genes: (k141_248025_flag_0_multi_2_0000_len_2873_1 and k141_248025_flag_0_multi_2_0000_len_2873_2 and k141_248025_flag_0_multi_2_0000_len_2873_3) or (k141_242752_flag_1_multi_1_0000_len_2701_1 and k141_248025_flag_0_multi_2_0000_len_2873_1 and k141_248025_flag_0_multi_2_0000_len_2873_2 and k141_248025_flag_0_multi_2_0000_len_2873_3) or (k141_242752_flag_1_multi_1_0000_len_2701_1 and k141_248025_flag_0_multi_2_0000_len_2873_1 and k141_248025_flag_0_multi_2_0000_len_2873_2 and k141_248025_flag_0_multi_2_0000_len_2873_3 and k141_70894_flag_1_multi_4_0000_len_3125_1)

26. Choline transport via ABC system (periplasm)
   ATP [cytosol] + Choline [periplasm] + H2O [cytosol] → ADP [cytosol] + Choline [cytosol] + H+ [cytosol] + Phosphate [cytosol]
   Genes: k141_626257_flag_1_multi_3_0000_len_2488_5 or k141_657715_flag_1_multi_2_0000_len_5154_4 or k141_68664_flag_1_multi_1_0000_len_2076_2

27. CO2 transporter via diffusion (periplasm)
   CO2 [periplasm] ⇌ CO2 [cytosol]
   Genes: none (spontaneous)

28. Copper transport via ABC system (periplasm), EC 3.6.3.4
   ATP [cytosol] + Copper [periplasm] + H2O [cytosol] → ADP [cytosol] + Copper [cytosol] + H+ [cytosol] + Phosphate [cytosol]
   Genes: k141_689037_flag_1_multi_1_0000_len_4016_1

29. D-alanine transport in via proton symport (periplasm)
   D-Alanine [periplasm] + H+ [periplasm] → D-Alanine [cytosol] + H+ [cytosol]

30. Fatty-acid--CoA ligase (pentanoate / valerate transport via vectoral Co-A coupling)
   ATP [cytosol] + CoA [cytosol] + H+ [periplasm] + Pentanoate [periplasm] → AMP [cytosol] + H+ [cytosol] + Diphosphate [cytosol] + Pentanoyl-CoA [cytosol]

31. Iron (II) transport via ABC system (GTP) (periplasm)
   Fe2+ [periplasm] + GTP [cytosol] + H2O [cytosol] → Fe2+ [cytosol] + GDP [cytosol] + H+ [cytosol] + Phosphate [cytosol]
   Genes: k141_470050_flag_1_multi_4_0000_len_6443_9

32. Iron (III) transport via ABC system (GTP) (periplasm)
   Iron (Fe3+) [periplasm] + GTP [cytosol] + H2O [cytosol] → Iron (Fe3+) [cytosol] + GDP [cytosol] + H+ [cytosol] + Phosphate [cytosol]
   Genes: k141_470050_flag_1_multi_4_0000_len_6443_9

33. D-galactose transport via ABC system (periplasm), EC 3.6.3.17
   ATP [cytosol] + D-Galactose [periplasm] + H2O [cytosol] → ADP [cytosol] + D-Galactose [cytosol] + H+ [cytosol] + Phosphate [cytosol]
   Genes: k141_260771_flag_1_multi_1_0000_len_1978_2 or k141_451307_flag_1_multi_1_0000_len_2277_1 or k141_451307_flag_1_multi_1_0000_len_2277_2 or (k141_260771_flag_1_multi_1_0000_len_1978_2 and k141_451307_flag_1_multi_1_0000_len_2277_1) or (k141_260771_flag_1_multi_1_0000_len_1978_2 and k141_451307_flag_1_multi_1_0000_len_2277_2)

34. D-glucose transport via ABC system (periplasm), EC 3.6.3.17
   ATP [cytosol] + D-Glucose [periplasm] + H2O [cytosol] → ADP [cytosol] + D-Glucose [cytosol] + H+ [cytosol] + Phosphate [cytosol]
   Genes: k141_451307_flag_1_multi_1_0000_len_2277_2 or (k141_260771_flag_1_multi_1_0000_len_1978_2 and k141_451307_flag_1_multi_1_0000_len_2277_2)

35. L-glutamate transport via ABC system (periplasm), EC 3.6.3.21
   ATP [cytosol] + L-Glutamate [periplasm] + H2O [cytosol] → ADP [cytosol] + L-Glutamate [cytosol] + H+ [cytosol] + Phosphate [cytosol]
   Genes: k141_266608_flag_1_multi_1_0000_len_1797_2

36. Glycerol transport via channel (periplasm)
   Glycerol [cytosol] ⇌ Glycerol [periplasm]
   Genes: none (spontaneous)

37. Reduced glutathione via ABC system (periplasm)
   ATP [cytosol] + Reduced glutathione [periplasm] + H2O [cytosol] → ADP [cytosol] + Reduced glutathione [cytosol] + H+ [cytosol] + Phosphate [cytosol]
   Genes: (k141_242752_flag_1_multi_1_0000_len_2701_1 and k141_242752_flag_1_multi_1_0000_len_2701_2) or (k141_242752_flag_1_multi_1_0000_len_2701_1 and k141_242752_flag_1_multi_1_0000_len_2701_2 and k141_248025_flag_0_multi_2_0000_len_2873_3)

38. H2O transport via diffusion (periplasm)
   H2O [periplasm] ⇌ H2O [cytosol]
   Genes: none (spontaneous)

39. Mercury  Hg2  transport via diffusion  periplasm to cytoplasm
   Mercury charged 2 [periplasm] → Mercury charged 2 [cytosol]

40. L-homoserineserine efflux via proton symport
   H+ [periplasm] + L-Homoserine [cytosol] → H+ [cytosol] + L-Homoserine [periplasm]
   Genes: k141_668634_flag_1_multi_3_0000_len_5202_5

41. L-isoleucine transport via ABC system (periplasm)
   ATP [cytosol] + H2O [cytosol] + L-Isoleucine [periplasm] → ADP [cytosol] + H+ [cytosol] + L-Isoleucine [cytosol] + Phosphate [cytosol]
   Genes: (k141_403486_flag_1_multi_4_0000_len_2283_1 and k141_691173_flag_1_multi_3_0000_len_2800_2) or (k141_403486_flag_1_multi_4_0000_len_2283_1 and k141_691618_flag_1_multi_1_0000_len_1530_2) or (k141_119797_flag_1_multi_1_0000_len_2043_1 and k141_403486_flag_1_multi_4_0000_len_2283_1 and k141_691618_flag_1_multi_1_0000_len_1530_1 and k141_691618_flag_1_multi_1_0000_len_1530_2)

42. L-leucine transport via ABC system (periplasm)
   ATP [cytosol] + H2O [cytosol] + L-Leucine [periplasm] → ADP [cytosol] + H+ [cytosol] + L-Leucine [cytosol] + Phosphate [cytosol]
   Genes: (k141_403486_flag_1_multi_4_0000_len_2283_1 and k141_691173_flag_1_multi_3_0000_len_2800_2) or (k141_403486_flag_1_multi_4_0000_len_2283_1 and k141_691618_flag_1_multi_1_0000_len_1530_2) or (k141_119797_flag_1_multi_1_0000_len_2043_1 and k141_403486_flag_1_multi_4_0000_len_2283_1 and k141_691618_flag_1_multi_1_0000_len_1530_2) or (k141_119797_flag_1_multi_1_0000_len_2043_1 and k141_403486_flag_1_multi_4_0000_len_2283_1 and k141_691618_flag_1_multi_1_0000_len_1530_1 and k141_691618_flag_1_multi_1_0000_len_1530_2)

43. Maltohexaose transport via ABC system (periplasm)
   ATP [cytosol] + H2O [cytosol] + Maltohexaose [periplasm] → ADP [cytosol] + H+ [cytosol] + Maltohexaose [cytosol] + Phosphate [cytosol]
   Genes: k141_653029_flag_1_multi_2_0000_len_5924_6

44. L-methionine transport via ABC system (periplasm)
   ATP [cytosol] + H2O [cytosol] + L-Methionine [periplasm] → ADP [cytosol] + H+ [cytosol] + L-Methionine [cytosol] + Phosphate [cytosol]
   Genes: k141_474693_flag_1_multi_3_0000_len_7456_6

45. Magnesium transport in via proton symport (periplasm)
   H+ [periplasm] + Magnesium [periplasm] → H+ [cytosol] + Magnesium [cytosol]
   Genes: k141_374841_flag_1_multi_2_0000_len_4273_4

46. Ammonium transport out via K+ antiport (periplasm)
   Potassium [cytosol] + Ammonium [periplasm] → Potassium [periplasm] + Ammonium [cytosol]
   Genes: k141_439345_flag_1_multi_2_6840_len_2543_4 or k141_516913_flag_1_multi_1_0000_len_1737_1

47. Ornithine transport via ABC system (periplasm), EC 3.6.3.21
   ATP [cytosol] + H2O [cytosol] + Ornithine [periplasm] → ADP [cytosol] + H+ [cytosol] + Ornithine [cytosol] + Phosphate [cytosol]
   Genes: k141_185687_flag_1_multi_2_0000_len_2140_3

48. Oxalate:Formate antiporter (periplasm)
   Formate [cytosol] + Oxalate [periplasm] ⇌ Formate [periplasm] + Oxalate [cytosol]

49. Phosphatidate transport via ABC system (n-C12:0, periplasm)
   ATP [cytosol] + H2O [cytosol] + 1,2-didodecanoyl-sn-glycerol 3-phosphate [cytosol] → ADP [cytosol] + H+ [cytosol] + 1,2-didodecanoyl-sn-glycerol 3-phosphate [periplasm] + Phosphate [cytosol]
   Genes: k141_34250_flag_1_multi_2_0000_len_2312_1

50. Phosphatidate transport via ABC system (n-C14:0, periplasm)
   ATP [cytosol] + H2O [cytosol] + 1,2-ditetradecanoyl-sn-glycerol 3-phosphate [cytosol] → ADP [cytosol] + H+ [cytosol] + 1,2-ditetradecanoyl-sn-glycerol 3-phosphate [periplasm] + Phosphate [cytosol]
   Genes: k141_34250_flag_1_multi_2_0000_len_2312_1

51. Phosphatidate transport via ABC system (n-C14:1, periplasm)
   ATP [cytosol] + H2O [cytosol] + 1,2-ditetradec-7-enoyl-sn-glycerol 3-phosphate [cytosol] → ADP [cytosol] + H+ [cytosol] + 1,2-ditetradec-7-enoyl-sn-glycerol 3-phosphate [periplasm] + Phosphate [cytosol]
   Genes: k141_34250_flag_1_multi_2_0000_len_2312_1

52. Phosphatidate transport via ABC system (n-C16:1, periplasm)
   ATP [cytosol] + H2O [cytosol] + 1,2-dihexadec-9-enoyl-sn-glycerol 3-phosphate [cytosol] → ADP [cytosol] + H+ [cytosol] + 1,2-dihexadec-9-enoyl-sn-glycerol 3-phosphate [periplasm] + Phosphate [cytosol]
   Genes: k141_34250_flag_1_multi_2_0000_len_2312_1

53. Phosphatidate transport via ABC system (n-C18:0, periplasm)
   ATP [cytosol] + H2O [cytosol] + 1,2-dioctadecanoyl-sn-glycerol 3-phosphate [cytosol] → ADP [cytosol] + H+ [cytosol] + 1,2-dioctadecanoyl-sn-glycerol 3-phosphate [periplasm] + Phosphate [cytosol]
   Genes: k141_34250_flag_1_multi_2_0000_len_2312_1

54. Phosphatidate transport via ABC system (n-C18:1, periplasm)
   ATP [cytosol] + H2O [cytosol] + 1,2-dioctadec-11-enoyl-sn-glycerol 3-phosphate [cytosol] → ADP [cytosol] + H+ [cytosol] + 1,2-dioctadec-11-enoyl-sn-glycerol 3-phosphate [periplasm] + Phosphate [cytosol]
   Genes: k141_34250_flag_1_multi_2_0000_len_2312_1

55. Phosphatidylethanolamine transport via ABC system (n-C12:0, periplasm)
   ATP [cytosol] + H2O [cytosol] + Phosphatidylethanolamine (didodecanoyl, n-C12:0) [cytosol] → ADP [cytosol] + H+ [cytosol] + Phosphatidylethanolamine (didodecanoyl, n-C12:0) [periplasm] + Phosphate [cytosol]
   Genes: k141_34250_flag_1_multi_2_0000_len_2312_1

56. Phosphatidylethanolamine transport via ABC system (n-C14:0, periplasm)
   ATP [cytosol] + H2O [cytosol] + Phosphatidylethanolamine (ditetradecanoyl, n-C14:0) [cytosol] → ADP [cytosol] + H+ [cytosol] + Phosphatidylethanolamine (ditetradecanoyl, n-C14:0) [periplasm] + Phosphate [cytosol]
   Genes: k141_34250_flag_1_multi_2_0000_len_2312_1

57. Phosphatidylethanolamine transport via ABC system (n-C14:1, periplasm)
   ATP [cytosol] + H2O [cytosol] + Phosphatidylethanolamine (ditetradec-7-enoyl, n-C14:1) [cytosol] → ADP [cytosol] + H+ [cytosol] + Phosphatidylethanolamine (ditetradec-7-enoyl, n-C14:1) [periplasm] + Phosphate [cytosol]
   Genes: k141_34250_flag_1_multi_2_0000_len_2312_1

58. Phosphatidylethanolamine transport via ABC system (n-C16:1, periplasm)
   ATP [cytosol] + H2O [cytosol] + Phosphatidylethanolamine (dihexadec-9enoyl, n-C16:1) [cytosol] → ADP [cytosol] + H+ [cytosol] + Phosphatidylethanolamine (dihexadec-9enoyl, n-C16:1) [periplasm] + Phosphate [cytosol]
   Genes: k141_34250_flag_1_multi_2_0000_len_2312_1

59. Phosphatidylethanolamine transport via ABC system (n-C18:0, periplasm)
   ATP [cytosol] + H2O [cytosol] + Phosphatidylethanolamine (dioctadecanoyl, n-C18:0) [cytosol] → ADP [cytosol] + H+ [cytosol] + Phosphatidylethanolamine (dioctadecanoyl, n-C18:0) [periplasm] + Phosphate [cytosol]
   Genes: k141_34250_flag_1_multi_2_0000_len_2312_1

60. Phosphatidylethanolamine transport via ABC system (n-C18:1, periplasm)
   ATP [cytosol] + H2O [cytosol] + Phosphatidylethanolamine (dioctadec-11-enoyl, n-C18:1) [cytosol] → ADP [cytosol] + H+ [cytosol] + Phosphatidylethanolamine (dioctadec-11-enoyl, n-C18:1) [periplasm] + Phosphate [cytosol]
   Genes: k141_34250_flag_1_multi_2_0000_len_2312_1

61. Phosphatidylglycerol transport via ABC system (n-C12:0, periplasm)
   ATP [cytosol] + H2O [cytosol] + Phosphatidylglycerol (didodecanoyl, n-C12:0) [cytosol] → ADP [cytosol] + H+ [cytosol] + Phosphatidylglycerol (didodecanoyl, n-C12:0) [periplasm] + Phosphate [cytosol]
   Genes: k141_34250_flag_1_multi_2_0000_len_2312_1

62. Phosphatidylglycerol transport via ABC system (n-C14:0, periplasm)
   ATP [cytosol] + H2O [cytosol] + Phosphatidylglycerol (ditetradecanoyl, n-C14:0) [cytosol] → ADP [cytosol] + H+ [cytosol] + Phosphatidylglycerol (ditetradecanoyl, n-C14:0) [periplasm] + Phosphate [cytosol]
   Genes: k141_34250_flag_1_multi_2_0000_len_2312_1

63. Phosphatidylglycerol transport via ABC system (n-C14:1, periplasm)
   ATP [cytosol] + H2O [cytosol] + Phosphatidylglycerol (ditetradec-7-enoyl, n-C14:1) [cytosol] → ADP [cytosol] + H+ [cytosol] + Phosphatidylglycerol (ditetradec-7-enoyl, n-C14:1) [periplasm] + Phosphate [cytosol]
   Genes: k141_34250_flag_1_multi_2_0000_len_2312_1

64. Phosphatidylglycerol transport via ABC system (n-C16:0, periplasm)
   ATP [cytosol] + H2O [cytosol] + Phosphatidylglycerol (dihexadecanoyl, n-C16:0) [cytosol] → ADP [cytosol] + H+ [cytosol] + Phosphatidylglycerol (dihexadecanoyl, n-C16:0) [periplasm] + Phosphate [cytosol]
   Genes: k141_34250_flag_1_multi_2_0000_len_2312_1

65. Phosphatidylglycerol transport via ABC system (n-C16:1, periplasm)
   ATP [cytosol] + H2O [cytosol] + Phosphatidylglycerol (dihexadec-9-enoyl, n-C16:1) [cytosol] → ADP [cytosol] + H+ [cytosol] + Phosphatidylglycerol (dihexadec-9-enoyl, n-C16:1) [periplasm] + Phosphate [cytosol]
   Genes: k141_34250_flag_1_multi_2_0000_len_2312_1

66. Phosphatidylglycerol transport via ABC system (n-C18:0, periplasm)
   ATP [cytosol] + H2O [cytosol] + Phosphatidylglycerol (dioctadecanoyl, n-C18:0) [cytosol] → ADP [cytosol] + H+ [cytosol] + Phosphatidylglycerol (dioctadecanoyl, n-C18:0) [periplasm] + Phosphate [cytosol]
   Genes: k141_34250_flag_1_multi_2_0000_len_2312_1

67. Phosphatidylglycerol transport via ABC system (n-C18:1, periplasm)
   ATP [cytosol] + H2O [cytosol] + Phosphatidylglycerol (dioctadec-11-enoyl, n-C18:1) [cytosol] → ADP [cytosol] + H+ [cytosol] + Phosphatidylglycerol (dioctadec-11-enoyl, n-C18:1) [periplasm] + Phosphate [cytosol]
   Genes: k141_34250_flag_1_multi_2_0000_len_2312_1

68. Phosphatidylglycerophosphate transport via ABC system (n-C12:0, periplasm)
   ATP [cytosol] + H2O [cytosol] + Phosphatidylglycerophosphate (didodecanoyl, n-C12:0) [cytosol] → ADP [cytosol] + H+ [cytosol] + Phosphatidylglycerophosphate (didodecanoyl, n-C12:0) [periplasm] + Phosphate [cytosol]
   Genes: k141_34250_flag_1_multi_2_0000_len_2312_1

69. Inorganic diphosphatase (one proton translocation) (periplasm), EC 3.6.1.1
   H2O [cytosol] + Diphosphate [cytosol] → H+ [periplasm] + 2 Phosphate [cytosol]
   Genes: k141_329199_flag_1_multi_1_0000_len_1930_1

70. Propanol transport in via proton symport (periplasm)
   H+ [periplasm] + 1-Propanol [periplasm] → H+ [cytosol] + 1-Propanol [cytosol]

71. L-Prolinylglycine (Pro-Gly) transport via ABC system (periplasm)
   ATP [cytosol] + H2O [cytosol] + L-Prolinylglycine [periplasm] → ADP [cytosol] + H+ [cytosol] + Phosphate [cytosol] + L-Prolinylglycine [cytosol]
   Genes: (k141_248025_flag_0_multi_2_0000_len_2873_1 and k141_248025_flag_0_multi_2_0000_len_2873_2 and k141_248025_flag_0_multi_2_0000_len_2873_3) or (k141_242752_flag_1_multi_1_0000_len_2701_1 and k141_248025_flag_0_multi_2_0000_len_2873_1 and k141_248025_flag_0_multi_2_0000_len_2873_2 and k141_248025_flag_0_multi_2_0000_len_2873_3) or (k141_242752_flag_1_multi_1_0000_len_2701_1 and k141_248025_flag_0_multi_2_0000_len_2873_1 and k141_248025_flag_0_multi_2_0000_len_2873_2 and k141_248025_flag_0_multi_2_0000_len_2873_3 and k141_70894_flag_1_multi_4_0000_len_3125_1)

72. Putrescine transport via ABC system (periplasm), EC 3.6.3.31
   ATP [cytosol] + H2O [cytosol] + Putrescine [periplasm] → ADP [cytosol] + H+ [cytosol] + Phosphate [cytosol] + Putrescine [cytosol]
   Genes: k141_496341_flag_1_multi_3_0000_len_1735_3 or (k141_266608_flag_1_multi_1_0000_len_1797_2 and k141_496341_flag_1_multi_3_0000_len_1735_3) or (k141_421964_flag_1_multi_2_0000_len_2126_1 and k141_479967_flag_0_multi_3_0000_len_3245_1) or (k141_181942_flag_1_multi_1_0000_len_1510_2 and k141_421964_flag_1_multi_2_0000_len_2126_1 and k141_479967_flag_0_multi_3_0000_len_3245_1) or (k141_429799_flag_1_multi_2_0000_len_1557_1 and k141_496341_flag_1_multi_3_0000_len_1735_3 and k141_691618_flag_1_multi_1_0000_len_1530_3) or (k141_480575_flag_1_multi_4_0000_len_1500_1 and k141_496341_flag_1_multi_3_0000_len_1735_2 and k141_496341_flag_1_multi_3_0000_len_1735_3) or (k141_181942_flag_1_multi_1_0000_len_1510_2 and k141_421964_flag_1_multi_2_0000_len_2126_1 and k141_421964_flag_1_multi_2_0000_len_2126_2 and k141_479967_flag_0_multi_3_0000_len_3245_1) or (k141_480575_flag_1_multi_4_0000_len_1500_1 and k141_496341_flag_1_multi_3_0000_len_1735_2 and k141_496341_flag_1_multi_3_0000_len_1735_3 and k141_68664_flag_1_multi_1_0000_len_2076_2)

73. Putrescine transport in via proton symport
   H+ [periplasm] + Putrescine [periplasm] → H+ [cytosol] + Putrescine [cytosol]
   Genes: k141_127214_flag_1_multi_4_0000_len_6170_9

74. D-ribose transport via ABC system (periplasm), EC 3.6.3.17
   ATP [cytosol] + H2O [cytosol] + D-Ribose [periplasm] → ADP [cytosol] + H+ [cytosol] + Phosphate [cytosol] + D-Ribose [cytosol]
   Genes: k141_197033_flag_1_multi_3_0000_len_4149_1 or k141_260771_flag_1_multi_1_0000_len_1978_2 or k141_451307_flag_1_multi_1_0000_len_2277_1 or (k141_260771_flag_1_multi_1_0000_len_1978_2 and k141_451307_flag_1_multi_1_0000_len_2277_1) or (k141_260771_flag_1_multi_1_0000_len_1978_2 and k141_451307_flag_1_multi_1_0000_len_2277_2) or (k141_260771_flag_1_multi_1_0000_len_1978_2 and k141_551350_flag_1_multi_4_0000_len_17005_5)

75. Salmochelin S4 transport via ABC system periplasm
   ATP [cytosol] + H2O [cytosol] + Salmochelin-S4 [cytosol] → ADP [cytosol] + H+ [cytosol] + Phosphate [cytosol] + Salmochelin-S4 [periplasm]
   Genes: k141_34250_flag_1_multi_2_0000_len_2312_1

76. Sulfite transport via ABC system (periplasm)
   ATP [cytosol] + H2O [cytosol] + Sulfite [periplasm] → ADP [cytosol] + H+ [cytosol] + Phosphate [cytosol] + Sulfite [cytosol]
   Genes: k141_221990_flag_1_multi_4_0000_len_12457_13

77. Spermidine transport via ABC system (periplasm), EC 3.6.3.31
   ATP [cytosol] + H2O [cytosol] + Spermidine [periplasm] → ADP [cytosol] + H+ [cytosol] + Phosphate [cytosol] + Spermidine [cytosol]
   Genes: (k141_421964_flag_1_multi_2_0000_len_2126_1 and k141_479967_flag_0_multi_3_0000_len_3245_1) or (k141_181942_flag_1_multi_1_0000_len_1510_2 and k141_421964_flag_1_multi_2_0000_len_2126_1 and k141_479967_flag_0_multi_3_0000_len_3245_1) or (k141_480575_flag_1_multi_4_0000_len_1500_1 and k141_496341_flag_1_multi_3_0000_len_1735_2 and k141_496341_flag_1_multi_3_0000_len_1735_3) or (k141_181942_flag_1_multi_1_0000_len_1510_2 and k141_421964_flag_1_multi_2_0000_len_2126_1 and k141_421964_flag_1_multi_2_0000_len_2126_2 and k141_479967_flag_0_multi_3_0000_len_3245_1) or (k141_480575_flag_1_multi_4_0000_len_1500_1 and k141_496341_flag_1_multi_3_0000_len_1735_2 and k141_496341_flag_1_multi_3_0000_len_1735_3 and k141_68664_flag_1_multi_1_0000_len_2076_2)

78. L-valine transport via ABC system (periplasm)
   ATP [cytosol] + H2O [cytosol] + L-Valine [periplasm] → ADP [cytosol] + H+ [cytosol] + Phosphate [cytosol] + L-Valine [cytosol]
   Genes: (k141_403486_flag_1_multi_4_0000_len_2283_1 and k141_691173_flag_1_multi_3_0000_len_2800_2) or (k141_403486_flag_1_multi_4_0000_len_2283_1 and k141_691618_flag_1_multi_1_0000_len_1530_2) or (k141_119797_flag_1_multi_1_0000_len_2043_1 and k141_403486_flag_1_multi_4_0000_len_2283_1 and k141_691618_flag_1_multi_1_0000_len_1530_1 and k141_691618_flag_1_multi_1_0000_len_1530_2)

79. D-xylose transport via ABC system (periplasm)
   ATP [cytosol] + H2O [cytosol] + D-Xylose [periplasm] → ADP [cytosol] + H+ [cytosol] + Phosphate [cytosol] + D-Xylose [cytosol]
   Genes: k141_59806_flag_1_multi_3_0000_len_2316_1 or (k141_551350_flag_1_multi_4_0000_len_17005_4 and k141_59806_flag_1_multi_3_0000_len_2316_1)

80. Chromate transport via ABC system (periplasm)
   ATP [cytosol] + Chromate [periplasm] + H2O [cytosol] → ADP [cytosol] + Chromate [cytosol] + H+ [cytosol] + Phosphate [cytosol]
   Genes: k141_221990_flag_1_multi_4_0000_len_12457_13

81. Chromate transport out via proton antiport (cytoplasm to periplasm)
   Chromate [cytosol] + H+ [periplasm] → Chromate [periplasm] + H+ [cytosol]
   Genes: k141_554776_flag_1_multi_3_0000_len_2993_2

82. Glycine betaine transport via ABC system (periplasm)
   ATP [cytosol] + Glycine betaine [periplasm] + H2O [cytosol] → ADP [cytosol] + Glycine betaine [cytosol] + H+ [cytosol] + Phosphate [cytosol]
   Genes: k141_626257_flag_1_multi_3_0000_len_2488_5 or k141_657715_flag_1_multi_2_0000_len_5154_4 or k141_68664_flag_1_multi_1_0000_len_2076_2

83. Glycine betaine transport via proton antiport (periplasm)
   Glycine betaine [cytosol] + H+ [periplasm] → Glycine betaine [periplasm] + H+ [cytosol]

84. L-threonine transport via ABC system (periplasm)
   ATP [cytosol] + H2O [cytosol] + L-Threonine [periplasm] → ADP [cytosol] + H+ [cytosol] + Phosphate [cytosol] + L-Threonine [cytosol]
   Genes: (k141_403486_flag_1_multi_4_0000_len_2283_1 and k141_691173_flag_1_multi_3_0000_len_2800_2) or (k141_403486_flag_1_multi_4_0000_len_2283_1 and k141_691618_flag_1_multi_1_0000_len_1530_2)

85. L-threonine efflux transport via proton antiport (periplasm)
   H+ [periplasm] + L-Threonine [cytosol] → H+ [cytosol] + L-Threonine [periplasm]
   Genes: k141_668634_flag_1_multi_3_0000_len_5202_5

Genes: k141_253180_flag_1_multi_4_0000_len_6168_3, k141_495217_flag_1_multi_3_0000_len_5482_3, k141_248025_flag_0_multi_2_0000_len_2873_1, k141_248025_flag_0_multi_2_0000_len_2873_2, k141_248025_flag_0_multi_2_0000_len_2873_3, k141_495217_flag_1_multi_3_0000_len_5482_4, k141_242752_flag_1_multi_1_0000_len_2701_1, k141_70894_flag_1_multi_4_0000_len_3125_1, k141_403486_flag_1_multi_4_0000_len_2283_1, k141_691173_flag_1_multi_3_0000_len_2800_2, k141_691618_flag_1_multi_1_0000_len_1530_2, k141_185687_flag_1_multi_2_0000_len_2140_3, k141_626257_flag_1_multi_3_0000_len_2488_5, k141_657715_flag_1_multi_2_0000_len_5154_4, k141_68664_flag_1_multi_1_0000_len_2076_2, k141_221990_flag_1_multi_4_0000_len_12457_13, k141_554776_flag_1_multi_3_0000_len_2993_2, k141_689037_flag_1_multi_1_0000_len_4016_1, k141_470050_flag_1_multi_4_0000_len_6443_9, k141_260771_flag_1_multi_1_0000_len_1978_2, k141_451307_flag_1_multi_1_0000_len_2277_1, k141_451307_flag_1_multi_1_0000_len_2277_2, k141_266608_flag_1_multi_1_0000_len_1797_2, k141_242752_flag_1_multi_1_0000_len_2701_2, k141_668634_flag_1_multi_3_0000_len_5202_5, k141_119797_flag_1_multi_1_0000_len_2043_1, k141_691618_flag_1_multi_1_0000_len_1530_1, k141_653029_flag_1_multi_2_0000_len_5924_6, k141_474693_flag_1_multi_3_0000_len_7456_6, k141_374841_flag_1_multi_2_0000_len_4273_4, k141_439345_flag_1_multi_2_6840_len_2543_4, k141_516913_flag_1_multi_1_0000_len_1737_1, k141_34250_flag_1_multi_2_0000_len_2312_1, k141_329199_flag_1_multi_1_0000_len_1930_1, k141_496341_flag_1_multi_3_0000_len_1735_3, k141_421964_flag_1_multi_2_0000_len_2126_1, k141_479967_flag_0_multi_3_0000_len_3245_1, k141_181942_flag_1_multi_1_0000_len_1510_2, k141_429799_flag_1_multi_2_0000_len_1557_1, k141_691618_flag_1_multi_1_0000_len_1530_3, k141_480575_flag_1_multi_4_0000_len_1500_1, k141_496341_flag_1_multi_3_0000_len_1735_2, k141_421964_flag_1_multi_2_0000_len_2126_2, k141_127214_flag_1_multi_4_0000_len_6170_9, k141_197033_flag_1_multi_3_0000_len_4149_1, k141_551350_flag_1_multi_4_0000_len_17005_5, k141_59806_flag_1_multi_3_0000_len_2316_1, k141_551350_flag_1_multi_4_0000_len_17005_4